GCA_003315195.1 (dienerlab/2026_strain_course): L-lysine degradation I
Organism: an organism or community that the file does not name
5 reactions and 6 genes.

1. L-lysine carboxy-lyase (cadaverine-forming), EC 4.1.1.18
   H+ + L-Lysine -> CO2 + Cadaverine  (cytosol)
   Genes: QNRV01000011_1_51 or QNRV01000014_1_24 or QNRV01000014_1_28
   KEGG R00462; MetaNetX MNXR101256

2. 3-aminopropanal:NAD+ oxidoreductase, EC 1.2.1.3
   2 H+ + NADH + beta-Alanine <-> H2O + NAD + 3-Aminopropanal  (cytosol)
   Genes: QNRV01000001_1_62 or QNRV01000014_1_13 or QNRV01000023_1_28
   KEGG R00904; MetaNetX MNXR95748

3. glutarate-semialdehyde:NAD+ oxidoreductase, EC 1.2.1.20
   H2O + NAD + 5-Oxopentanoate <-> 2 H+ + NADH + Glutarate  (cytosol)
   Genes: QNRV01000001_1_62 or QNRV01000014_1_13 or QNRV01000023_1_28
   KEGG R02401; MetaNetX MNXR102248

4. 4-aminobutanal:NAD+ 1-oxidoreductase, EC 1.2.1.3
   H2O + NAD + 4-Aminobutanal -> 2 H+ + NADH + GABA  (cytosol)
   Genes: QNRV01000001_1_62 or QNRV01000014_1_13 or QNRV01000023_1_28
   KEGG R02549; MetaNetX MNXR95191

5. 1-pyrroline dehydrogenase, EC 1.2.1.19
   2 H2O + NAD + 1-Pyrroline -> 2 H+ + NADH + GABA  (cytosol)
   Genes: QNRV01000001_1_62 or QNRV01000014_1_13 or QNRV01000023_1_28
   MetaNetX MNXR114986